One subsystem of Lactobacillus rhamnosus 51B (Tjmoutinho/Lactobacillus), a genome-scale metabolic model of Lacticaseibacillus rhamnosus: 4 reactions and 2 genes.
The model file names no subsystems; reactions are grouped by the subsystem or pathway that their identifiers have in BiGG, VMH, KEGG or MetaCyc, so a group may be only a fragment of its pathway.

reaction | equation | compartment | EC | gene rule | PMID
5,6,7,8-tetrahydrobiopterin:NAD+ oxidoreductase | NADH + H+ + Dihydrobiopterin <-> NAD + Tetrahydrobiopterin | cytosol | 1.5.1.34, 1.6.99.7 | 1408180_._3_._peg_._562 | -
5,6,7,8-tetrahydrobiopterin:NADP+ oxidoreductase | NADPH + H+ + Dihydrobiopterin <-> NADP + Tetrahydrobiopterin | cytosol | 1.5.1.34 | 1408180_._3_._peg_._562 | -
7,8-dihydropteroate:L-glutamate ligase (ADP-forming) | ATP + L-Glutamate + Dihydropteroate -> ADP + Phosphate + H+ + Dihydrofolate | cytosol | 6.3.2.12, 6.3.2.17 | 1408180_._3_._peg_._386 and 1408180_._3_._peg_._386 | -
Tetrahydrofolate:L-glutamate gamma-ligase (ADP-forming) | ATP + L-Glutamate + Tetrahydrofolate -> ADP + Phosphate + H+ + THF-L-glutamate | cytosol | 6.3.2.17 | 1408180_._3_._peg_._386 and 1408180_._3_._peg_._386 | -

Subsystem: Folate biosynthesis